Leaf187 (apachecolab/GEM-Generation-Pipeline): NAD metabolism
Organism: an organism or community that the file does not name
21 reactions and 16 genes.

reaction | equation | compartment | EC | gene rule | PMID
L-aspartate oxidase | L-Aspartate + O_2 => Hydrogen peroxide + H+ + Iminoaspartate | cytosol | 1.4.3.16 | WP_055968705.1 | -
Quinolinate synthase | Dihydroxyacetone phosphate + Iminoaspartate => 2 H_2O + Phosphate + Quinolinate | cytosol | 2.5.1.72 | WP_055968703.1 | -
L-aspartate oxidase | L-Aspartate + H_2O + O_2 => Hydrogen peroxide + Ammonium + Oxaloacetate | cytosol | 1.4.3.16, 1.4.3.2 | WP_055968705.1 or WP_055969832.1 | -
NAD nucleosidase | H_2O + NAD+ => ADPribose + H+ + Nicotinamide | cytosol | 3.2.2.5, 3.2.2.6, 3.5.1.- | - | -
Nicotinamidase | H_2O + Nicotinamide => Nicotinate + Ammonium | cytosol | 3.5.1.19 | WP_050678478.1 or WP_055966641.1 or WP_055968389.1 | -
Nicotinic acid mononucleotide pyrophosphorylase | ATP + H_2O + Nicotinate + 5-Phospho-alpha-D-ribose 1-diphosphate => ADP + Nicotinate D-ribonucleotide + Phosphate + Diphosphate | cytosol | 6.3.4.21 | WP_055969553.1 | -
NAPRTase (rev) | H+ + Nicotinate + 5-Phospho-alpha-D-ribose 1-diphosphate <=> Nicotinate D-ribonucleotide + Diphosphate | cytosol | 2.4.2.11 | WP_055969553.1 | -
Nicotinate-nucleotide adenylyltransferase | ATP + H+ + Nicotinate D-ribonucleotide <=> Deamino-NAD+ + Diphosphate | cytosol | 2.7.7.1, 2.7.7.18 | WP_023466838.1 or WP_023467425.1 | -
NAD synthase (nh3) | ATP + Deamino-NAD+ + Ammonium => AMP + H+ + NAD+ + Diphosphate | cytosol | 6.3.1.5, 6.3.5.1 | WP_055968678.1 | -
Purine nucleoside phosphorylase | Phosphate + N Ribosylnicotinamide <=> H+ + Nicotinamide + Alpha-D-Ribose 1-phosphate | cytosol | 2.4.2.1 | WP_023467244.1 or WP_029341181.1 | -
Nicotinamide-nucleotide amidase | H_2O + NMN => Ammonium + Nicotinate D-ribonucleotide | cytosol | 3.5.1.42 | WP_035398191.1 | -
Nicotinate-nucleotide diphosphorylase (carboxylating) | 2 H+ + 5-Phospho-alpha-D-ribose 1-diphosphate + Quinolinate => CO_2 + Nicotinate D-ribonucleotide + Diphosphate | cytosol | 2.4.2.19 | WP_023468938.1 | -
NAD kinase | ATP + NAD+ => ADP + H+ + NADP+ | cytosol | 2.7.1.23 | WP_023468882.1 or WP_023469054.1 | -
NAD kinase  GTP | GTP + NAD+ => GDP + H+ + NADP+ | cytosol | 2.7.1.23 | WP_023468882.1 | -
NAD kinase  dATP | DATP + NAD+ => DADP + H+ + NADP+ | cytosol | 2.7.1.23 | WP_023468882.1 | -
NAD kinase  dGTP | DGTP + NAD+ => DGDP + H+ + NADP+ | cytosol | 2.7.1.23 | WP_023468882.1 | -
NAD kinase  dCTP | DCTP + NAD+ => DCDP + H+ + NADP+ | cytosol | 2.7.1.23 | WP_023468882.1 | -
NAD kinase  dTTP | DTTP + NAD+ => DTDP + H+ + NADP+ | cytosol | 2.7.1.23 | WP_023468882.1 | -
NAD kinase dTTP | DTTP + NAD+ <=> DTDP + H+ + NADP+ | cytosol | - | WP_023468882.1 | -
NAD kinase | ATP + NAD+ => ADP + H+ + NADP+ | cytosol | - | WP_023468882.1 | -
Nicotinamide-nucleotide adenylyltransferase | ATP + H+ + NMN => NAD+ + Diphosphate | cytosol | 2.7.7.1, 2.7.7.18 | WP_023466838.1 or WP_023467425.1 | -